One subsystem of Eremothecium_SEED_model (BioSystemsUM/merlinv4_paper), a genome-scale metabolic model of Toxoplasma gondii ME49: 5 reactions and 2 genes.
The model file names no subsystems; reactions are grouped by the subsystem or pathway that their identifiers have in BiGG, VMH, KEGG or MetaCyc, so a group may be only a fragment of its pathway.

1. cellobiose glucohydrolase, EC 3.2.1.21
   H2O + CELB → 2 beta-D-Glucose  (cytosol_0)
   Genes: TGME49_299110

2. Amylomaltase (maltotriose), EC 2.4.1.25, 2.4.1.8, 3.2.1.20
   Maltose + Amylotriose ⇌ D-Glucose + Maltotetraose  (cytosol_0)
   Genes: TGME49_271210

3. Amylomaltase (maltotetraose), EC 2.4.1.25, 2.4.1.8, 3.2.1.20
   Maltose + Maltotetraose ⇌ D-Glucose + Maltopentaose  (cytosol_0)
   Genes: TGME49_271210

4. Amylomaltase (maltopentaose), EC 2.4.1.25, 2.4.1.8, 3.2.1.20
   Maltose + Maltopentaose ⇌ D-Glucose + Maltohexaose  (cytosol_0)
   Genes: TGME49_271210

5. cellobiose glucohydrolase, EC 3.2.1.21, 3.2.1.74
   H2O + CELB → 2 D-Glucose  (cytosol_0)
   Genes: TGME49_299110

Subsystem: Starch and sucrose metabolism